One subsystem of AGORA2 Helicobacter pylori GAM252T, a genome-scale metabolic model of Helicobacter pylori GAM252T, version 2.01: 14 reactions and 10 genes.
Reactions are grouped by the subsystem they have in other AGORA2 strains.

1. 1-deoxy-D-xylulose 5-phosphate synthase, EC 4.1.3.37
   Glyceraldehyde 3-phosphate + H+ + Pyruvate => CO2 + 1-deoxy-D-xylulose 5-phosphate  (cytoplasm)
   Genes: 1159042.3.581.peg

2. 1-deoxy-D-xylulose reductoisomerase, reversible, EC 1.1.1.267
   1-deoxy-D-xylulose 5-phosphate + H+ + NADPH <=> 2-C-methyl-D-erythritol 4-phosphate + NADP+  (cytoplasm)
   Genes: HMPREF1414_RS03475 or WP_001949774.1

3. 2-C-methyl-D-erythritol 4-phosphate cytidylyltransferase, EC 2.7.7.60
   2-C-methyl-D-erythritol 4-phosphate + CTP + H+ => 4-(cytidine 5-diphospho)-2-C-methyl-D-erythritol + Diphosphate  (cytoplasm)
   Genes: HMPREF1414_RS06815

4. 4-(cytidine 5-diphospho)-2-C-methyl-D-erythritol kinase, EC 2.7.1.148
   4-(cytidine 5-diphospho)-2-C-methyl-D-erythritol + ATP => 2-phospho-4-(cytidine 5-diphospho)-2-C-methyl-D-erythritol + ADP + H+  (cytoplasm)
   Genes: HMPREF1414_RS05335

5. 2-C-methyl-D-erythritol 2,4-cyclodiphosphate synthase, EC 4.6.1.12
   2-phospho-4-(cytidine 5-diphospho)-2-C-methyl-D-erythritol => 2-C-methyl-D-erythritol 2,4-cyclodiphosphate + CMP  (cytoplasm)
   Genes: HMPREF1414_RS06815

6. 2C-methyl-D-erythritol 2,4 cyclodiphosphate dehydratase, EC 1.17.7.1
   2-C-methyl-D-erythritol 2,4-cyclodiphosphate + NADH => 1-hydroxy-2-methyl-2-(E)-butenyl 4-diphosphate + H2O + NAD+  (cytoplasm)
   Genes: HMPREF1414_RS04665

7. 1-hydroxy-2-methyl-2-(E)-butenyl 4-diphosphate reductase (dmpp), EC 1.17.1.2
   1-hydroxy-2-methyl-2-(E)-butenyl 4-diphosphate + H+ + NADH => Dimethylallyl diphosphate + H2O + NAD+  (cytoplasm)
   Genes: HMPREF1414_RS08300 or WP_000403563.1

8. 4-hydroxy-3-methylbut-2-enyl diphosphate reductase (NADP), reversible, EC 1.17.1.2
   1-hydroxy-2-methyl-2-(E)-butenyl 4-diphosphate + H+ + NADPH <=> Dimethylallyl diphosphate + H2O + NADP+  (cytoplasm)
   Genes: HMPREF1414_RS08300 or WP_000403563.1

9. dimethylallyl-diphosphate:leachianone-G 2-dimethylallyltransferase
   Dimethylallyl diphosphate + Leachianone G <=> Diphosphate + Sophoraflavanone G  (cytoplasm)
   Genes: HMPREF1414_RS04810 or WP_025448438.1

10. 1-hydroxy-2-methyl-2-(E)-butenyl 4-diphosphate reductase (ipdp), EC 1.17.1.2
   1-hydroxy-2-methyl-2-(E)-butenyl 4-diphosphate + H+ + NADH => H2O + Isopentenyl diphosphate + NAD+  (cytoplasm)
   Genes: HMPREF1414_RS08300 or WP_000403563.1

11. all-trans-Heptaprenyltransferase, EC 2.5.1.90
   all-trans-Heptaprenyl diphosphate + Isopentenyl diphosphate => all-trans-Octaprenyl diphosphate + Diphosphate  (cytoplasm)

12. trans-hexaprenyltranstransferase, EC 2.5.1.30
   all-trans-Hexaprenyl diphosphate + Isopentenyl diphosphate => all-trans-Heptaprenyl diphosphate + Diphosphate  (cytoplasm)

13. Hexaprenyl-pyrophosphate-synthase, EC 2.5.1.83
   Farnesyl diphosphate + 3 Isopentenyl diphosphate => all-trans-Hexaprenyl diphosphate + 3 Diphosphate  (cytoplasm)

14. isopentenyl-diphosphateNAD(P)+ oxidoreductase, EC 1.17.1.2
   1-hydroxy-2-methyl-2-(E)-butenyl 4-diphosphate + H+ + NADPH => H2O + Isopentenyl diphosphate + NADP+  (cytoplasm)
   Genes: HMPREF1414_RS08300 or WP_000403563.1

Genes: HMPREF1414_RS05335, HMPREF1414_RS08300, WP_000403563.1, HMPREF1414_RS03475, WP_001949774.1, 1159042.3.581.peg, HMPREF1414_RS04810, WP_025448438.1, HMPREF1414_RS04665, HMPREF1414_RS06815

Subsystem: Terpenoid backbone biosynthesis